One subsystem of SRR9275455.asm1 (Gibbons-Lab/2021_microbiome_course_data), a genome-scale metabolic model of an organism or community that the file does not name: 3 reactions and 5 genes.
The model file names no subsystems; reactions are grouped by the subsystem or pathway that their identifiers have in BiGG, VMH, KEGG or MetaCyc, so a group may be only a fragment of its pathway.

1. Aldehyde dehydrogenase (indole-3-acetaldehyde, NAD), EC 1.2.1.3
   H2O + Indole 3 acetaldehyde + Nicotinamide adenine dinucleotide => 2 H+ + Indole 3 acetate + Nicotinamide adenine dinucleotide - reduced  (cytosol)
   Genes: k141_39_31
   Rhea 30867, 30868; KEGG R02678; MetaNetX MNXR95744

2. ODH2E
   2 Oxoadipate + Coenzyme A + Nicotinamide adenine dinucleotide => CO2 + Glutaryl-CoA mitochondria + Nicotinamide adenine dinucleotide - reduced  (cytosol)

3. Tryptophan transaminase, EC 2.6.1.27
   2-Oxoglutarate + L-Tryptophan <=> L-Glutamate + Indolepyruvate  (cytosol)
   Genes: k141_0_20 or k141_38_54 or k141_39_12 or k141_66_34
   Rhea 14093, 14094; KEGG R00684; MetaNetX MNXR104947

Subsystem: Tryptophan metabolism